One subsystem of Homo sapiens (carrascomj/notebooks), a genome-scale metabolic model of Homo sapiens: 17 reactions and 10 genes.

1. Glycerol-3-phosphate acyltransferase (C16:0)
   Glycerol 3-phosphate + Palmitoyl-CoA (n-C16:0CoA) -> Lysophosphatidic acid (homo sapiens, C16:0) + Coenzyme A  (cytosol)
   Genes: GPAM [Gpam_AT1]

2. 1-acylglycerol-3-phosphate O-acyltransferase 1 (C16:0, C16:0)
   Lysophosphatidic acid (homo sapiens, C16:0) + Palmitoyl-CoA (n-C16:0CoA) -> Coenzyme A + Phosphatidic acid (homo sapiens, C16:0, C16:0)  (cytosol)
   Genes: AGPAT2 [Agpat2_AT1] or GPAT4 [Agpat6_AT1] or AGPAT5 [Agpat5_AT1] or AGPAT3 [Agpat3_AT2] or AGPAT3 [Agpat3_AT1] or AGPAT1 [Agpat1_AT1] or AGPAT4 [Agpat4_AT1]

3. Phosphatidic acid phosphatase (C16:0, C16:0)
   H2O + Phosphatidic acid (homo sapiens, C16:0, C16:0) -> Diacylglycerol (homo sapiens, C16:0, C16:0) + Phosphate  (cytosol)
   Genes: PLPP1 [Ppap2a_AT1] or PLPP2 [Ppap2c_AT1] or PLPP3 [Ppap2b_AT1] or PLPP1 [Ppap2a_AT2]

4. 1-acylglycerol-3-phosphate O-acyltransferase 1 (C16:0, C18:1)
   Lysophosphatidic acid (homo sapiens, C16:0) + Octadecenoyl-CoA (n-C18:1CoA) -> Coenzyme A + Phosphatidic acid (homo sapiens, C16:0, C18:1)  (cytosol)
   Genes: AGPAT2 [Agpat2_AT1] or GPAT4 [Agpat6_AT1] or AGPAT5 [Agpat5_AT1] or AGPAT3 [Agpat3_AT2] or AGPAT3 [Agpat3_AT1] or AGPAT1 [Agpat1_AT1] or AGPAT4 [Agpat4_AT1]

5. Phosphatidic acid phosphatase (C16:0, C18:1)
   H2O + Phosphatidic acid (homo sapiens, C16:0, C18:1) -> Diacylglycerol (homo sapiens, C16:0, C18:1) cytosol + Phosphate  (cytosol)
   Genes: PLPP1 [Ppap2a_AT1] or PLPP2 [Ppap2c_AT1] or PLPP3 [Ppap2b_AT1] or PLPP1 [Ppap2a_AT2]

6. 1-acylglycerol-3-phosphate O-acyltransferase 1 (C16:0, C18:2)
   Lysophosphatidic acid (homo sapiens, C16:0) + Linoleic coenzyme A -> Coenzyme A + Phosphatidic acid (homo sapiens, C16:0, C18:2)  (cytosol)
   Genes: AGPAT2 [Agpat2_AT1] or GPAT4 [Agpat6_AT1] or AGPAT5 [Agpat5_AT1] or AGPAT3 [Agpat3_AT2] or AGPAT3 [Agpat3_AT1] or AGPAT1 [Agpat1_AT1] or AGPAT4 [Agpat4_AT1]

7. Phosphatidic acid phosphatase (C16:0, C18:2)
   H2O + Phosphatidic acid (homo sapiens, C16:0, C18:2) -> Diacylglycerol (homo sapiens, C16:0, C18:2) + Phosphate  (cytosol)
   Genes: PLPP1 [Ppap2a_AT1] or PLPP2 [Ppap2c_AT1] or PLPP3 [Ppap2b_AT1] or PLPP1 [Ppap2a_AT2]

8. Glycerol-3-phosphate acyltransferase (C18:1)
   Glycerol 3-phosphate + Octadecenoyl-CoA (n-C18:1CoA) -> Lysophosphatidic acid (homo sapiens, C18:1) + Coenzyme A  (cytosol)
   Genes: GPAM [Gpam_AT1]

9. 1-acylglycerol-3-phosphate O-acyltransferase 1 (C18:1,C18:1)
   Lysophosphatidic acid (homo sapiens, C18:1) + Octadecenoyl-CoA (n-C18:1CoA) -> Coenzyme A + Phosphatidic acid (homo sapiens, C18:1, C18:1)  (cytosol)
   Genes: AGPAT2 [Agpat2_AT1] or GPAT4 [Agpat6_AT1] or AGPAT5 [Agpat5_AT1] or AGPAT3 [Agpat3_AT2] or AGPAT3 [Agpat3_AT1] or AGPAT1 [Agpat1_AT1] or AGPAT4 [Agpat4_AT1]

10. Phosphatidic acid phosphatase (C18:1,C18:1)
   H2O + Phosphatidic acid (homo sapiens, C18:1, C18:1) -> Diacylglycerol (homo sapiens, C18:1, C18:1) + Phosphate  (cytosol)
   Genes: PLPP1 [Ppap2a_AT1] or PLPP2 [Ppap2c_AT1] or PLPP3 [Ppap2b_AT1] or PLPP1 [Ppap2a_AT2]

11. 1-acylglycerol-3-phosphate O-acyltransferase 1 (C18:1,C18:2)
   Lysophosphatidic acid (homo sapiens, C18:1) + Linoleic coenzyme A -> Coenzyme A + Phosphatidic acid (homo sapiens, C18:1, C18:2)  (cytosol)
   Genes: AGPAT2 [Agpat2_AT1] or GPAT4 [Agpat6_AT1] or AGPAT5 [Agpat5_AT1] or AGPAT3 [Agpat3_AT2] or AGPAT3 [Agpat3_AT1] or AGPAT1 [Agpat1_AT1] or AGPAT4 [Agpat4_AT1]

12. Phosphatidic acid phosphatase (C18:1,C18:2)
   H2O + Phosphatidic acid (homo sapiens, C18:1, C18:2) -> Diacylglycerol (homo sapiens, C18:1, C18:2) + Phosphate  (cytosol)
   Genes: PLPP1 [Ppap2a_AT1] or PLPP2 [Ppap2c_AT1] or PLPP3 [Ppap2b_AT1] or PLPP1 [Ppap2a_AT2]

13. Glycerol-3-phosphate acyltransferase (C18:2)
   Glycerol 3-phosphate + Linoleic coenzyme A -> Lysophosphatidic acid (homo sapiens, C18:2) + Coenzyme A  (cytosol)
   Genes: GPAM [Gpam_AT1]

14. 1-acylglycerol-3-phosphate O-acyltransferase 1 (C18:2,C16:0)
   Lysophosphatidic acid (homo sapiens, C18:2) + Palmitoyl-CoA (n-C16:0CoA) -> Coenzyme A + Phosphatidic acid (homo sapiens, C18:2, C16:0)  (cytosol)
   Genes: AGPAT2 [Agpat2_AT1] or GPAT4 [Agpat6_AT1] or AGPAT5 [Agpat5_AT1] or AGPAT3 [Agpat3_AT2] or AGPAT3 [Agpat3_AT1] or AGPAT1 [Agpat1_AT1] or AGPAT4 [Agpat4_AT1]

15. Phosphatidic acid phosphatase (C18:2, C16:0)
   H2O + Phosphatidic acid (homo sapiens, C18:2, C16:0) -> Diacylglycerol (homo sapiens, C18:2, C16:0) + Phosphate  (cytosol)
   Genes: PLPP1 [Ppap2a_AT1] or PLPP2 [Ppap2c_AT1] or PLPP3 [Ppap2b_AT1] or PLPP1 [Ppap2a_AT2]

16. 1-acylglycerol-3-phosphate O-acyltransferase 1 (C18:2,C18:1)
   Lysophosphatidic acid (homo sapiens, C18:2) + Octadecenoyl-CoA (n-C18:1CoA) -> Coenzyme A + Phosphatidic acid (homo sapiens, C18:2, C18:1)  (cytosol)
   Genes: AGPAT2 [Agpat2_AT1] or GPAT4 [Agpat6_AT1] or AGPAT5 [Agpat5_AT1] or AGPAT3 [Agpat3_AT2] or AGPAT3 [Agpat3_AT1] or AGPAT1 [Agpat1_AT1] or AGPAT4 [Agpat4_AT1]

17. Phosphatidic acid phosphatase (C18:2, C18:1)
   H2O + Phosphatidic acid (homo sapiens, C18:2, C18:1) -> Diacylglycerol (homo sapiens, C18:2, C18:1) + Phosphate  (cytosol)
   Genes: PLPP1 [Ppap2a_AT1] or PLPP2 [Ppap2c_AT1] or PLPP3 [Ppap2b_AT1] or PLPP1 [Ppap2a_AT2]

Subsystem: Diacylglycerol Synthesis